Vitamin B6 metabolism in Streptococcus pneumoniae (strain ATCC 700669 / Spain 23F-1)
Subsystem of Path2Models BMID000000141326, a genome-scale metabolic model of Streptococcus pneumoniae (strain ATCC 700669 / Spain 23F-1). It holds 8 reactions and 4 genes.
The model assigns no subsystems; reactions are grouped by the KEGG pathway of their KEGG reaction, so a group may be only a fragment of its pathway. Arrows are two-way because the pipeline did not curate directions.

- H(+) + pyridoxamine 5'-phosphate(1-) + ADP ⇌ ATP + pyridoxaminium(1+) in the intracellular. ATP:pyridoxal 5'-phosphotransferase (EC 2.7.1.35), encoded by SPN23F_16110.
- H2O + pyridoxamine 5'-phosphate(1-) ⇌ pyridoxaminium(1+) + phosphate in the intracellular. pyridoxamine-5'-phosphate phosphohydrolase (EC 3.1.3.74), encoded by SPN23F_16110.
- H(+) + pyridoxine 5'-phosphate(2-) + ADP ⇌ ATP + pyridoxine in the intracellular. ATP:pyridoxine 5'-phosphotransferase (EC 2.7.1.-, 2.7.1.35), encoded by SPN23F_16110.
- H2O + pyridoxine 5'-phosphate(2-) ⇌ pyridoxine + phosphate in the intracellular. pyridoxine-5'-phosphate phosphohydrolase (EC 3.1.3.74), encoded by SPN23F_16110.
- H2O + 4-(phosphonooxy)-L-threonine ⇌ 4-hydroxy-L-threonine + phosphate in the intracellular. O-Phospho-4-hydroxy-L-threonine phospho-lyase (adding water) (EC 4.2.3.1), encoded by SPN23F_20900.
- H(+) + pyridoxal 5'-phosphate + 3 H2O + L-glutamate + phosphate ⇌ D-ribulose 5-phosphate(2-) + L-glutamine zwitterion + D-glyceraldehyde 3-phosphate in the intracellular. Pyridoxal 5-phosphate synthase (EC 4.3.3.6), encoded by SPN23F_14310 or SPN23F_14320.
- H(+) + pyridoxal 5'-phosphate + ADP ⇌ ATP + pyridoxal in the intracellular. ATP:pyridoxal 5'-phosphotransferase (EC 2.7.1.35), encoded by SPN23F_16110.
- pyridoxal + phosphate ⇌ pyridoxal 5'-phosphate + H2O in the intracellular. pyridoxal-5'-phosphate phosphohydrolase (EC 3.1.3.74), encoded by SPN23F_16110.